2572075.3 (emmamglass/Bacterial_Pathogens_GENRE_Database): Transport
Organism: Campylobacter jejuni
38 reactions.
The model file names no subsystems; reactions are grouped by the subsystem or pathway that their identifiers have in BiGG, VMH, KEGG or MetaCyc, so a group may be only a fragment of its pathway.

- H2O [extracellular] + Fe(III)dicitrate [extracellular] + ATP [cytosol] <=> ADP [cytosol] + Phosphate [cytosol] + 13 H+ [cytosol] + 2 Citrate [cytosol] + fe3 [cytosol]. iron transport from ferric-dicitrate via ABC system (periplasm), no gene assigned.
- O2 [extracellular] + 4 H+ [extracellular] + 4 Fe2+ [extracellular] <=> 2 H2O [cytosol] + 4 fe3 [cytosol]. Ferric Iron Updtake (Oxidizing), Plasma Membrane, no gene assigned.
- H+ [extracellular] + Sulfite [extracellular] <=> H+ [cytosol] + Sulfite [cytosol]. sulfate transport exchange via proton symport, no gene assigned.
- Phosphatidylethanolamine [extracellular] <=> Phosphatidylethanolamine [cytosol]. phosphatidylethanolamine mitochondrial transport, yeast-specific, no gene assigned.
- 2 L-Histidine [extracellular] + 2 H+ [extracellular] <=> 2 H+ [cytosol] + 2 L-Histidine [cytosol]. Cotransport of L-histidine and H+, no gene assigned.
- 3 mql7 [extracellular] + H+ [extracellular] + Sulfite [extracellular] <=> 3 Menaquinone 7 [cytosol] + 3 H2O [cytosol] + H+ [cytosol] + H2S [cytosol]. Sulfite Reductase (menaquinone), no gene assigned.
- 2 Co3+ [extracellular] + mql7 [extracellular] <=> 2 H+ [cytosol] + 2 Co2+ [cytosol] + Menaquinone 7 [cytosol]. Co(III) Reductase: S. oneidensis, no gene assigned.
- Co2+ [extracellular] + H2O [extracellular] + ATP [cytosol] <=> ADP [cytosol] + Phosphate [cytosol] + H+ [cytosol] + Co2+ [cytosol]. Rxnbwi-115367.Ce, no gene assigned.
- Mn2+ [extracellular] + H+ [extracellular] <=> Mn2+ [cytosol] + H+ [cytosol]. manganese transport in via proton symport (EC 2.A.55.-.-), no gene assigned.
- Glycerophosphoglycerol [extracellular] <=> Glycerophosphoglycerol [cytosol]. glycerophoglycerol transport via diffusion (extracellular to periplasm), no gene assigned.
- Phosphate [extracellular] <=> ATP [cytosol] + ADP [cytosol] + Phosphate [cytosol]. ADP:ATP exchange, no gene assigned.
- Ca2+ [extracellular] <=> Ca2+ [cytosol]. calcium (Ca+2) transport via diffusion (extracellular to periplasm), no gene assigned.
- Dethiobiotin [extracellular] <=> Dethiobiotin [cytosol]. Transport of dethiobiotin, mitochondrial, no gene assigned.
- 2 H+ [extracellular] + K+ [extracellular] <=> 2 H+ [cytosol] + K+ [cytosol]. electrogenic potassium:proton antiport, no gene assigned.
- 2 Cl- [extracellular] + H+ [extracellular] <=> 2 Cl- [cytosol] + H+ [cytosol]. Chloride/Proton Antiport, no gene assigned.
- 3 ADP [cytosol] + 3 Phosphate [extracellular] + 14 H+ [extracellular] <=> 3 H2O [cytosol] + 3 ATP [cytosol] + 11 H+ [cytosol]. Light_rxn_2, no gene assigned.
- Squalene 2,3-oxide [extracellular] <=> Squalene 2,3-oxide [cytosol]. Squalene-2,3-epoxide endoplamic reticular transport, no gene assigned.
- TPP [extracellular] <=> TPP [cytosol]. Mitochondrial thiamine pyrophosphate carrier 1, no gene assigned.
- Mg [extracellular] <=> Mg [cytosol]. magnesium transport in/out via permease (no H+) (EC 1.A.35.-.-), no gene assigned.
- 2 L-Phenylalanine [extracellular] + 2 H+ [extracellular] <=> 2 L-Phenylalanine [cytosol] + 2 H+ [cytosol]. Cotransport of L-phenylalanine and H+, no gene assigned.
- L-Tyrosine [extracellular] + H+ [extracellular] <=> H+ [cytosol] + L-Tyrosine [cytosol]. Trans-Rxnbwi-115637.Ce.Maizeexp.Tyr_Tyr (EC 2.A.3.1.-), no gene assigned.
- 2 L-Methionine [extracellular] + 2 H+ [extracellular] <=> 2 L-Methionine [cytosol] + 2 H+ [cytosol]. Cotransport of L-methionine and H+, no gene assigned.
- L-Isoleucine [extracellular] + H2O [extracellular] + ATP [cytosol] => ADP [cytosol] + Phosphate [cytosol] + H+ [cytosol] + L-Isoleucine [cytosol]. Nonpolar-Amino-Acid-Transporting Atpase (EC 3.6.3.22), no gene assigned.
- L-Glutamate [extracellular] + L-Aspartate [extracellular] <=> L-Glutamate [cytosol] + L-Aspartate [cytosol]. aspartate-glutamate peroxisomal shuttle, no gene assigned.
- 2 H+ [extracellular] + 2 L-Cysteine [extracellular] <=> 2 H+ [cytosol] + 2 L-Cysteine [cytosol]. Cotransport of L-cysteine and H+, no gene assigned.
- L-Asparagine [extracellular] <=> L-Asparagine [cytosol]. Trans-Rxnbwi-115362.Ce.Maizeexp.Asn_Asn, no gene assigned.
- 2 H+ [extracellular] + 2 L-Leucine [extracellular] <=> 2 H+ [cytosol] + 2 L-Leucine [cytosol]. Cotransport of L-leucine and H+, no gene assigned.
- 2 L-Alanine [extracellular] + 2 H+ [extracellular] <=> 2 L-Alanine [cytosol] + 2 H+ [cytosol]. Cotransport of L-alanine and H+, no gene assigned.
- O2 [extracellular] <=> O2 [cytosol]. Trans-Rxnavi-26568.Ce, no gene assigned.
- L-Arginine [extracellular] + L-Glutamine [extracellular] <=> L-Arginine [cytosol] + L-Glutamine [cytosol]. sodium independent glutamine/arginine exchange, no gene assigned.
- L-Threonine [extracellular] + H2O [extracellular] + ATP [cytosol] => ADP [cytosol] + Phosphate [cytosol] + H+ [cytosol] + L-Threonine [cytosol]. Atp Phosphohydrolase (Polar-Amino-Acid-Importing) (EC 3.6.3.21), no gene assigned.
- 2 Glycine [extracellular] + 2 H+ [extracellular] <=> 2 Glycine [cytosol] + 2 H+ [cytosol]. Cotransport of L-glycine and H+, no gene assigned.
- 2 L-Serine [extracellular] + 2 H+ [extracellular] <=> 2 L-Serine [cytosol] + 2 H+ [cytosol]. Cotransport of L-serine and H+, no gene assigned.
- L-Tryptophan [extracellular] <=> L-Tryptophan [cytosol]. tryptophan uptake, no gene assigned.
- L-Valine [extracellular] <=> L-Valine [cytosol]. Trans-Rxnbwi-115362.Ce.Maizeexp.Val_Val, no gene assigned.
- D-Glucose [extracellular] + Phosphoenolpyruvate [cytosol] => Pyruvate [cytosol] + D-glucose-6-phosphate [cytosol]. D-glucose transport via PEP:Pyr PTS (periplasm), no gene assigned.
- L-Proline [extracellular] + H2O [extracellular] + ATP [cytosol] => ADP [cytosol] + Phosphate [cytosol] + H+ [cytosol] + L-Proline [cytosol]. Nonpolar-Amino-Acid-Transporting Atpase (EC 3.6.3.22), no gene assigned.
- L-Lysine [extracellular] <=> L-Lysine [cytosol]. L-lysine transport via diffusion (extracellular to periplasm), no gene assigned.